570508.6 (emmamglass/PATHGENN): Methane metabolism
Organism: Helicobacter pylori P12
5 reactions and 6 genes.
The model file names no subsystems; reactions are grouped by the subsystem or pathway that their identifiers have in BiGG, VMH, KEGG or MetaCyc, so a group may be only a fragment of its pathway.
Identifiers like hpp:HPP12_0173 are KEGG genes, often of other species, which seem to stand in for this genome's matching genes.

1. Fructose-Bisphosphate Aldolase, Putative (rxn31335_c), EC 4.1.2.13
   Glycerone-phosphate + Glyceraldehyde3-phosphate <-> D-fructose-1,6-bisphosphate  (cytosol)
   Genes: hpp:HPP12_0173

2. Fructose-1,6-Bisphosphatase, Putative / D-Fructose-1,6-Bisphosphate 1-Phosphohydrolase, Putative / Fbpase, Putative (rxn31218_c), EC 3.1.3.11
   H2O + D-fructose-1,6-bisphosphate <-> D-fructose-6-phosphate + Phosphate  (cytosol)
   Genes: hpp:HPP12_1525

3. Formate dehydrogenase (NADP+) (rxn33750_c), EC 1.17.1.10, 1.2.1.43
   NADP + Formate -> NADPH + CO2  (cytosol)
   Genes: geb:GM18_3695

4. Hydrogen:Coenzyme F420 Oxidoreductase (rxn06299_c), EC 1.12.98.1
   Coenzyme F420 + H+ + H2 <-> Reduced coenzyme F420  (cytosol)
   Genes: mpd:MCP_2410

5. 5,10-methylenetetrahydromethanopterin:glycine hydroxymethyltransferase (rxn15964_c), EC 2.1.2.-, 2.1.2.1
   H4MPT + L-Serine <-> 5,10-Methylenetetrahydromethanopterin + H2O + Glycine  (cytosol)
   Genes: rto:RTO_23720 or hpp:HPP12_0183